CMP-pseudaminate biosynthesis in Roseburia intestinalis
Subsystem of Generated by homology with MetaCyc database (JunGeng/Microbiota-D3), a genome-scale metabolic model of Roseburia intestinalis. It holds 3 reactions and 3 genes.

reaction | equation | compartment | EC | gene rule | PMID
UDP-N-acetylglucosamine 4,6-dehydratase;UDP-N-acetylglucosamine 4,6-dehydratase (configuration-inverting) | UDP-N-acetyl-alpha-D-glucosamine → UDP-2-acetamido-2,6-dideoxy-beta-L-arabino-hex-4-ulose + H2O | system | 4.2.1.115 | WP_006857359.1 | -
pseudaminic acid synthase | 2,4-diacetamido-2,4,6-trideoxy-beta-L-altropyranose + phosphoenolpyruvate + H2O → pseudaminate + phosphate | system | 2.5.1.97 | WP_044998569.1 | -
pseudaminic acid cytidylyltransferase | pseudaminate + CTP → CMP-pseudaminate + diphosphate | system | 2.7.7.81 | WP_044999076.1 | -